Cardiolipin Biosynthesis CL(a-13:0/15:0/16:0/18:0) (SMP0311136)

Organism: Mus musculus
Category: Metabolite Pathway / Metabolic

Description:
Cardiolipin (CL) is an important component of the inner mitochondrial membrane where it constitutes about 20% of the total lipid composition. It is essential for the optimal function of numerous enzymes that are involved in mitochondrial energy metabolism (Wikipedia). Cardiolipin biosynthesis occurs mainly in the mitochondria, but there also exists an alternative synthesis route for CDP-diacylglycerol that takes place in the endoplasmic reticulum. This second route may supplement this pathway. All membrane-localized enzymes are coloured dark green in the image. First, dihydroxyacetone phosphate (or glycerone phosphate) from glycolysis is used by the cytosolic enzyme glycerol-3-phosphate dehydrogenase [NAD(+)] to synthesize sn-glycerol 3-phosphate. Second, the mitochondrial outer membrane enzyme glycerol-3-phosphate acyltransferase esterifies an acyl-group to the sn-1 position of sn-glycerol 3-phosphate to form 1-acyl-sn-glycerol 3-phosphate (lysophosphatidic acid or LPA). Third, the enzyme 1-acyl-sn-glycerol-3-phosphate acyltransferase converts LPA into phosphatidic acid (PA or 1,2-diacyl-sn-glycerol 3-phosphate) by esterifying an acyl-group to the sn-2 position of the glycerol backbone. PA is then transferred to the inner mitochondrial membrane to continue cardiolipin synthesis. Fourth, magnesium-dependent phosphatidate cytidylyltransferase catalyzes the conversion of PA into CDP-diacylglycerol. Fifth, CDP-diacylglycerol--glycerol-3-phosphate 3-phosphatidyltransferase synthesizes phosphatidylglycerophosphate (PGP). Sixth, phosphatidylglycerophosphatase and protein-tyrosine phosphatase dephosphorylates PGP to form phosphatidylglycerol (PG). Last, cardiolipin synthase catalyzes the synthesis of cardiolipin by transferring a phosphatidyl group from a second CDP-diacylglycerol to PG. It requires a divalent metal cation cofactor.

References:
PMID 3027100, PMID 3755721, PMID 3015943, PMID 1721057, PMID 16682971, PMID 16141072